SRR9205536.asm1 (Gibbons-Lab/2021_microbiome_course_data): Pentose phosphate pathway
Organism: an organism or community that the file does not name
12 reactions and 10 genes.
The model file names no subsystems; reactions are grouped by the subsystem or pathway that their identifiers have in BiGG, VMH, KEGG or MetaCyc, so a group may be only a fragment of its pathway.

1. Glucose 6-phosphate dehydrogenase, EC 1.1.1.363, 1.1.1.49
   D-Glucose 6-phosphate + NADP+ ⇌ 6-phospho-D-glucono-1,5-lactone + H+ + NADPH  (cytosol)

2. 6-phosphogluconolactonase, EC 3.1.1.31
   6-phospho-D-glucono-1,5-lactone + H2O → 6-Phospho-D-gluconate + H+  (cytosol)
   Genes: k141_66_87

3. 6-phosphogluconate dehydratase, EC 4.2.1.12
   6-Phospho-D-gluconate → 2-Dehydro-3-deoxy-D-gluconate 6-phosphate + H2O  (cytosol)
   Genes: k141_44_32

4. 2-dehydro-3-deoxy-phosphogluconate aldolase, EC 4.1.2.14, 4.1.2.55
   2-Dehydro-3-deoxy-D-gluconate 6-phosphate → Glyceraldehyde 3-phosphate + Pyruvate  (cytosol)

5. Transaldolase, EC 2.2.1.2
   Glyceraldehyde 3-phosphate + Sedoheptulose 7-phosphate ⇌ D-Erythrose 4-phosphate + D-Fructose 6-phosphate  (cytosol)
   Genes: k141_65_1

6. Sedoheptulose 1,7-bisphosphate D-glyceraldehyde-3-phosphate-lyase, EC 4.1.2.13
   Sedoheptulose 1,7-bisphosphate ⇌ Dihydroxyacetone phosphate + D-Erythrose 4-phosphate  (cytosol)
   Genes: k141_68_294

7. Transketolase, EC 2.2.1.1
   D-Erythrose 4-phosphate + D-Xylulose 5-phosphate ⇌ D-Fructose 6-phosphate + Glyceraldehyde 3-phosphate  (cytosol)
   Genes: k141_64_40

8. Transketolase, EC 2.2.1.1
   Alpha-D-Ribose 5-phosphate + D-Xylulose 5-phosphate ⇌ Glyceraldehyde 3-phosphate + Sedoheptulose 7-phosphate  (cytosol)
   Genes: k141_64_40

9. Phosphofructokinase (s7p), EC 2.7.1.11
   ATP + Sedoheptulose 7-phosphate → ADP + H+ + Sedoheptulose 1,7-bisphosphate  (cytosol)
   Genes: k141_13_107 or k141_5_118

10. Glucose 6 phosphate isomerase, EC 5.1.3.15, 5.3.1.9
   D-Glucose 6-phosphate ⇌ Beta D glucose 6 phosphate  (cytosol)
   Genes: k141_5_221

11. Ribose-5-phosphate isomerase, EC 5.3.1.6
   Alpha-D-Ribose 5-phosphate ⇌ D-Ribulose 5-phosphate  (cytosol)
   Genes: k141_35_46

12. Ribulose 5-phosphate 3-epimerase, EC 5.1.3.1
   D-Ribulose 5-phosphate ⇌ D-Xylulose 5-phosphate  (cytosol)
   Genes: k141_35_17

Genes: k141_44_32, k141_68_294, k141_5_221, k141_13_107, k141_5_118, k141_66_87, k141_35_17, k141_35_46, k141_65_1, k141_64_40